One subsystem of Frondihabitans sp. Leaf304 (dtriadis/ModelSEEDpy), a genome-scale metabolic model of Frondihabitans sp. Leaf304: 8 reactions and 9 genes.
The model file names no subsystems; reactions are grouped by the subsystem or pathway that their identifiers have in BiGG, VMH, KEGG or MetaCyc, so a group may be only a fragment of its pathway.

- H2O + Maltose => 2 D-Glucose in the cytosol. maltose glucohydrolase (EC 3.2.1.20), encoded by ASF54_RS05620.
- Phosphate + TRHL <=> D-Glucose + beta-D-Glucose 1-phosphate in the cytosol. alpha,alpha-Trehalose:orthophosphate beta-D-glucosyltransferase (EC 2.4.1.64), encoded by ASF54_RS06785 and ASF54_RS06785.
- Phosphate + Maltose <=> D-Glucose + beta-D-Glucose 1-phosphate in the cytosol. Maltose:phosphate 1-beta-D-glucosyltransferase (EC 2.4.1.8), encoded by ASF54_RS06785.
- beta-D-Glucose 1-phosphate <=> beta-D-Glucose 6-phosphate in the cytosol. beta-D-Glucose 1-phosphate 1,6-phosphomutase (EC 5.4.2.6), encoded by ASF54_RS06780.
- Maltose <=> TRHL in the cytosol. Maltose alpha-D-glucosylmutase (EC 5.4.99.16), encoded by ASF54_RS01025.
- ATP + Glucose-1-phosphate => PPi + ADPglucose in the cytosol. ATP:alpha-D-glucose-1-phosphate adenylyltransferase (EC 2.7.7.27), encoded by ASF54_RS01110.
- H2O + Trehalose 6-phosphate => Phosphate + TRHL in the cytosol. Trehalose-6-phosphate phosphohydrolase (EC 3.1.3.12), encoded by ASF54_RS03645.
- H2O + CELB => 2 D-Glucose in the cytosol. cellobiose glucohydrolase (EC 3.2.1.21, 3.2.1.74), encoded by ASF54_RS04000 or ASF54_RS07425 or ASF54_RS08720.

Genes: ASF54_RS05620, ASF54_RS01025, ASF54_RS01110, ASF54_RS06785, ASF54_RS03645, ASF54_RS06780, ASF54_RS04000, ASF54_RS07425, ASF54_RS08720

Subsystem: Starch and sucrose metabolism